One subsystem of 2702.194 (emmamglass/Gardnerella_Pangenome), a genome-scale metabolic model of Gardnerella vaginalis: 68 reactions and 69 genes.
The model file names no subsystems; reactions are grouped by the subsystem or pathway that their identifiers have in BiGG, VMH, KEGG or MetaCyc, so a group may be only a fragment of its pathway.
The model names genes by KEGG entries, such as hho:HydHO_0530. These are probably homologs, not this organism's own genes.

reaction | equation | compartment | EC | gene rule | PMID
Deoxyadenosine 5'-Triphosphate:Dna Deoxynucleotidyltransferase (Dna-Directed) | PPi → dATP | cytosol | 2.7.7.7 | hho:HydHO_0530 or gvg:HMPREF0421_20779 or gvh:HMPREF9231_0826 or gvg:HMPREF0421_20519 or gvg:HMPREF0421_20562 or sphd:HY78_02190 or sti:Sthe_0940 or gvg:HMPREF0421_21184 or gvg:HMPREF0421_20127 or gvg:HMPREF0421_20270 or brm:Bmur_2247 or gvg:HMPREF0421_20044 | -
dATP:pyruvate 2-O-phosphotransferase | Phosphoenolpyruvate + H+ + dADP ⇌ Pyruvate + dATP | cytosol | 2.7.1.40 | gvg:HMPREF0421_20976 | -
GTP:pyruvate 2-O-phosphotransferase | GDP + Phosphoenolpyruvate + H+ ⇌ Pyruvate + GTP | cytosol | 2.7.1.40 | gvg:HMPREF0421_20976 | -
dATP:pyruvate O2-phosphotransferase | Phosphoenolpyruvate + H+ + dGDP ⇌ Pyruvate + dGTP | cytosol | 2.7.1.40 | gvg:HMPREF0421_20976 | -
2'-Deoxyguanosine 5'-triphosphate diphosphohydrolase | H2O + dGTP → PPi + 2 H+ + dGMP | cytosol | 3.6.1.-, 3.6.1.19 | hadh:FRZ61_49710 or cst:CLOST_0588 or gvg:HMPREF0421_20398 | -
Dgmp Phosphotransferase | dGMP + ATP + H+ ⇌ ADP + dGDP | cytosol | 2.7.4.12, 2.7.4.8 | gvg:HMPREF0421_20760 | -
2'-Deoxyguanosine 5'-diphosphate:oxidized-thioredoxin | GDP + trdrd ⇌ dGDP + H2O + trdox | cytosol | 1.17.4.1 | gvg:HMPREF0421_21333 or mev:Metev_0772 or gvg:HMPREF0421_21332 | -
2'-Deoxyadenosine 5'-diphosphate:oxidized-thioredoxin | ADP + trdrd ⇌ dADP + H2O + trdox | cytosol | 1.17.4.1 | gvg:HMPREF0421_21333 or mev:Metev_0772 or gvg:HMPREF0421_21332 | -
Atp:Damp Phosphotransferase | dAMP + ATP + H+ ⇌ ADP + dADP | cytosol | 2.7.4.11, 2.7.4.3 | gvg:HMPREF0421_21262 | -
2'-Deoxyguanosine 5'-monophosphate phosphohydrolase | H2O + dGMP → Deoxyguanosine + Phosphate | cytosol | 3.1.3.5 | bih:BIP78_1623 | -
dGTP triphosphohydrolase | H2O + dGTP ⇌ Triphosphate + Deoxyguanosine + H+ | cytosol | 3.1.5.1 | gvg:HMPREF0421_20910 | -
Deoxyguanosine 5'-Triphosphate:Dna Deoxynucleotidyltransferase (Dna-Directed) | PPi → dGTP | cytosol | 2.7.7.7 | hho:HydHO_0530 or gvg:HMPREF0421_20779 or gvh:HMPREF9231_0826 or gvg:HMPREF0421_20519 or gvg:HMPREF0421_20562 or sphd:HY78_02190 or sti:Sthe_0940 or gvg:HMPREF0421_21184 or gvg:HMPREF0421_20127 or gvg:HMPREF0421_20270 or brm:Bmur_2247 or gvg:HMPREF0421_20044 | -
APS:ATP adenylyltransferase | APS + ATP → Sulfate + AppppA + H+ | cytosol | 2.7.7.53 | cef:CE0265 | -
P1,P4-Bis(5'-Adenosyl)-Tetraphosphate Adenylohydrolase | H2O + AppppA ⇌ ATP + AMP + H+ | cytosol | 3.6.1.17, 3.6.1.61 | pas:Pars_2202 | -
ADP:ATP adenylyltransferase | ATP + ADP → Phosphate + H+ + AppppA | cytosol | 2.7.7.53 | cef:CE0265 | -
1-(5'-Phosphoribosyl)-5-Amino-4-Imidazolecarboxamide:Pyrophosphate Phosphoribosyltransferase | 5-Amino-4-imidazolecarboxyamide + PRPP → AICAR + PPi + H+ | cytosol | 2.4.2.7 | syf:Synpcc7942_2454 or gvg:HMPREF0421_20854 | -
10-Formyltetrahydrofolate:5'-phosphoribosyl-5-amino-4- | 10-Formyltetrahydrofolate + AICAR ⇌ FAICAR + Tetrahydrofolate | cytosol | 2.1.2.3 | gvg:HMPREF0421_20852 | -
Phosphoribosylglycinamide Formyltransferase | 10-Formyltetrahydrofolate + GAR ⇌ H+ + Tetrahydrofolate + N-Formyl-GAR | cytosol | 2.1.2.2 | gvg:HMPREF0421_20872 | -
Phosphoribosylformylglycinamidine Synthase | N-Formyl-GAR + H2O + ATP + L-Glutamine → ADP + Phosphate + L-Glutamate + H+ + 5'-Phosphoribosylformylglycinamidine | cytosol | 6.3.5.3 | gvg:HMPREF0421_20874 | -
Phosphoribosylformylglycinamidine Cyclo-Ligase | 5'-Phosphoribosylformylglycinamidine + ATP ⇌ AIR + ADP + Phosphate + H+ | cytosol | 6.3.3.1 | clt:CM240_2724 or gvh:HMPREF9231_0692 | -
5-Amino-1-(5-Phospho-D-Ribosyl)Imidazole:Carbon-Dioxide Ligase (Adp-Forming) | ATP + H2CO3 + AIR → 5-phosphoribosyl-5-carboxyaminoimidazole + ADP + Phosphate + 2 H+ | cytosol | 6.3.4.18 | gvg:HMPREF0421_20882 | -
IMP 1,2-hydrolase (decyclizing) | FAICAR → H2O + IMP | cytosol | 2.1.2.3, 3.5.4.10 | gvg:HMPREF0421_20852 | -
IMP dehydrogenase | H2O + NAD + IMP ⇌ NADH + H+ + XMP | cytosol | 1.1.1.205 | gvg:HMPREF0421_20803 or gvg:HMPREF0421_20943 | -
Gmp Synthetase | ATP + NH3 + XMP → PPi + AMP + 3 H+ + GMP | cytosol | 6.3.4.1, 6.3.5.2 | gvg:HMPREF0421_20578 | -
Guanylate Kinase | ATP + H+ + GMP ⇌ ADP + GDP | cytosol | 2.7.4.8 | gvg:HMPREF0421_20760 | -
5'-AMP nucleotidase | H2O + GMP ⇌ Phosphate + Guanosine | cytosol | 3.1.3.5 | bih:BIP78_1623 | -
Guanosine ribohydrolase | Guanosine + H2O ⇌ Guanine + beta-D-Ribofuranose | cytosol | 3.2.2.1 | gvh:HMPREF9231_1032 or gvg:HMPREF0421_21146 or gvg:HMPREF0421_20900 | -
Diphosphate 5-Phospho-Alpha-D-Ribosyltransferase | Guanine + PRPP → GMP + PPi + H+ | cytosol | 2.4.2.22, 2.4.2.7, 2.4.2.8 | gvg:HMPREF0421_20441 or syf:Synpcc7942_2454 or gvh:HMPREF9231_0433 or gvg:HMPREF0421_20854 | -
Inosinase | Inosine + H2O ⇌ HYXN + beta-D-Ribofuranose | cytosol | 3.2.2.1, 3.2.2.2 | gvh:HMPREF9231_1032 or gvg:HMPREF0421_21146 or gvg:HMPREF0421_20900 | -
Hypoxanthine Phosphoribosyltransferase | HYXN + PRPP → IMP + PPi + H+ | cytosol | 2.4.2.8 | gvg:HMPREF0421_20441 | -
5'-AMP nucleotidase | H2O + IMP ⇌ Phosphate + Inosine | cytosol | 3.1.3.5, 3.1.3.99 | bih:BIP78_1623 | -
ADENYLOSUCCINATE-SYNTHASE-RXN | GTP + L-Aspartate + IMP → Adenylosuccinate + Phosphate + GDP + 2 H+ | cytosol | 6.3.4.4 | gvg:HMPREF0421_20055 | -
6-N-(1,2-dicarboxyethyl)AMP AMP-lyase | Adenylosuccinate ⇌ AMP + Fumarate | cytosol | 4.3.2.2 | gvg:HMPREF0421_20644 | -
6-N-(1,2-Dicarboxyethyl)Amp Amp-Lyase | SAICAR ⇌ Fumarate + AICAR | cytosol | 4.3.2.2 | gvg:HMPREF0421_20644 | -
Hypoxanthine:Nad+ Oxidoreductase | H2O + NAD + HYXN ⇌ NADH + H+ + XAN | cytosol | 1.17.1.4 | - | -
Xmp:Pyrophosphate Phosphoribosyltransferase | XAN + PRPP → XMP + PPi + H+ | cytosol | 2.4.2.22, 2.4.2.8 | gvg:HMPREF0421_20441 or gvh:HMPREF9231_0433 | -
GMP synthase | H2O + ATP + L-Glutamine + XMP → PPi + AMP + L-Glutamate + 3 H+ + GMP | cytosol | 6.3.5.2 | gvg:HMPREF0421_20578 | -
Xanthosine 5'-Phosphate Phosphohydrolase | H2O + XMP → Phosphate + Xanthosine | cytosol | 3.1.3.5 | bih:BIP78_1623 | -
RXN0-363 | Xanthosine + H2O ⇌ D-Ribose + XAN | cytosol | 3.2.2.1, 3.2.2.8 | gvh:HMPREF9231_1032 or gvg:HMPREF0421_21146 or gvg:HMPREF0421_20900 | -
N-Ribosyladenine Ribohydrolase | Adenosine + H2O ⇌ Adenine + beta-D-Ribofuranose | cytosol | 3.2.2.1, 3.2.2.7 | gvh:HMPREF9231_1032 or gvg:HMPREF0421_21146 or gvg:HMPREF0421_20900 | -
ADENPRIBOSYLTRAN-RXN | Adenine + PRPP → PPi + AMP + H+ | cytosol | 2.4.2.7, 2.4.2.8 | gvg:HMPREF0421_20441 or syf:Synpcc7942_2454 or gvg:HMPREF0421_20854 | -
Amp Phosphoribohydrolase | H2O + AMP ⇌ alpha-D-Ribose 5-phosphate + Adenine | cytosol | 3.2.2.4 | prag:EKN56_03970 | -
Phosphoribosylaminoimidazole-Succinocarboxamide Synthetase | L-Aspartate + 5'-Phosphoribosyl-4-carboxy-5-aminoimidazole + ATP → SAICAR + ADP + Phosphate + 2 H+ | cytosol | 6.3.2.6 | gvg:HMPREF0421_20873 | -
Adenylate Cyclase, Nucleus | ATP → cAMP + PPi + H+ | cytosol | 4.6.1.1 | ter:Tery_3412 or arp:NIES39_A07050 or teh:GKE56_07695 or aba:Acid345_2395 | -
Guanylate Cyclase, Nucleus | GTP → cGMP + PPi + H+ | cytosol | 4.6.1.1, 4.6.1.2 | ter:Tery_3412 or arp:NIES39_A07050 or teh:GKE56_07695 or aba:Acid345_2395 | -
Glutamine Ribosylpyrophosphate 5-Phosphate Amidotransferase | H2O + L-Glutamine + PRPP → 5-Phosphoribosylamine + PPi + L-Glutamate + H+ | cytosol | 2.4.2.14 | gvg:HMPREF0421_20875 | -
Phosphoribosylglycinamide Synthetase | Glycine + ATP + 5-Phosphoribosylamine → GAR + ADP + Phosphate + H+ | cytosol | 6.3.4.13 | gvg:HMPREF0421_20877 | -
Polyribonucleotide:Phosphate Guanylyltransferase | Phosphate → GDP | cytosol | 2.7.7.8 | gvg:HMPREF0421_20335 | -
Polyribonucleotide:Phosphate Adenylyltransferase | Phosphate → ADP | cytosol | 2.7.7.8 | gvg:HMPREF0421_20335 | -
3.6.4.9-RXN | H2O + ATP → ADP + Phosphate + H+ | cytosol | 3.6.1.15, 3.6.1.3, 3.6.1.5 | cki:Calkr_2296 or cben:EG339_12470 or cmq:B840_02390 | -
Gtp Diphosphokinase | ATP + GTP ⇌ Guanosine 5'-triphosphate,3'-diphosphate + AMP + 2 H+ | cytosol | 2.7.6.5 | gvg:HMPREF0421_21112 or gvg:HMPREF0421_20625 | -
Guanosine-5'-Triphosphate,3'-Diphosphate Pyrophosphatase | H2O + Guanosine 5'-triphosphate,3'-diphosphate → Guanosine 3',5'-bis(diphosphate) + Phosphate + H+ | cytosol | 3.6.1.11, 3.6.1.40 | gvg:HMPREF0421_20721 | -
Guanosine-3',5'-bis(diphosphate) 3'-pyrophosphohydrolase | H2O + Guanosine 3',5'-bis(diphosphate) → PPi + GDP | cytosol | 3.1.7.2 | gvg:HMPREF0421_20625 | -
Sulfate Adenylyltransferase | PPi + APS → ATP + Sulfate | cytosol | 2.7.7.4 | pmob:HG718_01310 or rpe:RPE_1761 or azt:TSH58p_03810 or abq:ABAZ39_06030 or gak:X907_0578 | -
Adenylylsulfate Kinase | ATP + APS ⇌ 3-phosphoadenylylsulfate + ADP + H+ | cytosol | 2.7.1.25 | pmob:HG718_01310 or rpe:RPE_1761 or azt:TSH58p_03810 or abq:ABAZ39_06030 or gak:X907_0578 | -
AMP polynucleotidylexotransferase | PPi → ATP | cytosol | 2.7.7.19, 2.7.7.48, 2.7.7.6 | gvg:HMPREF0421_21208 or gvh:HMPREF9231_0803 or gvg:HMPREF0421_21209 or gvg:HMPREF0421_21258 | -
Gtp:Rna Guanylyltransferase (Dna-Directed) | PPi → GTP | cytosol | 2.7.7.48, 2.7.7.6 | gvg:HMPREF0421_21208 or gvh:HMPREF9231_0803 or gvg:HMPREF0421_21209 or gvg:HMPREF0421_21258 | -
5-carboxyamino-1-(5-phospho-D-ribosyl)imidazole carboxymutase | 5'-Phosphoribosyl-4-carboxy-5-aminoimidazole → 5-phosphoribosyl-5-carboxyaminoimidazole + H+ | cytosol | 5.4.99.18 | gvg:HMPREF0421_20883 | -
Adenylokinase | ATP + AMP + H+ ⇌ 2 ADP | cytosol | 2.7.4.3 | gvg:HMPREF0421_21262 | -
2'-Deoxyinosine-5'-triphosphate pyrophosphohydrolase | dITP + H2O → dIMP + PPi + 2 H+ | cytosol | 3.6.1.-, 3.6.1.19 | hadh:FRZ61_49710 or cst:CLOST_0588 or gvg:HMPREF0421_20398 | -
GTP diphosphohydrolase (diphosphate-forming) | H2O + GTP → PPi + 2 H+ + GMP | cytosol | 3.6.1.19, 3.6.1.8 | hadh:FRZ61_49710 or cst:CLOST_0588 or gvg:HMPREF0421_20398 | -
Inosine 5'-triphosphate pyrophosphohydrolase | ITP + H2O → PPi + 2 H+ + IMP | cytosol | 3.6.1.-, 3.6.1.19, 3.6.1.8 | hadh:FRZ61_49710 or cst:CLOST_0588 or gvg:HMPREF0421_20398 | -
Adp-Ribose Pyrophosphatase | ADPribose + H2O → AMP + 2 H+ + ribose-5-phosphate | cytosol | 3.6.1.-, 3.6.1.13, 3.6.1.21 | abf:AMK58_07700 | -
P1,P4-Bis(5'-nucleosyl)-tetraphosphate nucleotidohydrolase | XppppX + H2O → H+ + XMP + XTP | cytosol | 3.6.1.17 | pas:Pars_2202 | -
XTP pyrophosphohydrolase | XTP + H2O → PPi + 2 H+ + XMP | cytosol | 3.6.1.-, 3.6.1.19, 3.6.1.66 | hadh:FRZ61_49710 or cst:CLOST_0588 or gvg:HMPREF0421_20398 | -
Bis(5'-Nucleosyl)-Tetraphosphatase (Asymmetrical) | GppppG + H2O → GTP + H+ + GMP | cytosol | 3.6.1.17 | pas:Pars_2202 | -
5'-Nucleotidase | H2O + AMP → Phosphate + Adenosine | cytosol | 3.1.3.5 | bih:BIP78_1623 | -
2'-Deoxyadenosine 5'-monophosphate phosphohydrolase | H2O + dAMP → Deoxyadenosine + Phosphate | cytosol | 3.1.3.5 | bih:BIP78_1623 | -

Subsystem: Purine metabolism